guanine and guanosine salvage II in an organism or community that the file does not name
Subsystem of SRR22360833_bin.12 (ParkinsonLab/Chicken_microbiome), a genome-scale metabolic model of an organism or community that the file does not name. It holds 19 reactions and 2 genes.

1. Adenosine ribohydrolase, EC 3.2.2.1
   H2O + Adenosine -> Adenine + D-Ribose  (cytosol)
   Genes: k141_111081_7723_8823

2. Xanthosine ribohydrolase, EC 3.2.2.1
   H2O + Xanthosine <-> D-Ribose + XAN  (cytosol)
   Genes: k141_111081_7723_8823

3. N-D-ribosylpurine ribohydrolase, EC 3.2.2.1
   H2O + Nebularine <-> D-Ribose + Purine  (cytosol)
   Genes: k141_111081_7723_8823

4. N-D-ribosylpurine ribohydrolase, EC 3.2.2.1
   H2O + Nebularine <-> Purine + beta-D-Ribofuranose  (cytosol)
   Genes: k141_111081_7723_8823

5. Adenosine ribohydrolase, EC 3.2.2.1
   H2O + Adenosine <-> Adenine + beta-D-Ribofuranose  (cytosol)
   Genes: k141_111081_7723_8823

6. AMP:diphosphate phospho-D-ribosyltransferase, EC 2.4.2.8
   PRPP + Adenine -> PPi + AMP + H+  (cytosol)
   Genes: k141_118169_1346_813

7. Guanosine ribohydrolase, EC 3.2.2.1
   H2O + Guanosine <-> Guanine + beta-D-Ribofuranose  (cytosol)
   Genes: k141_111081_7723_8823

8. GMP:diphosphate 5-phospho-alpha-D-ribosyltransferase, EC 2.4.2.8
   PRPP + Guanine -> PPi + H+ + GMP  (cytosol)
   Genes: k141_118169_1346_813

9. Inosine ribohydrolase, EC 3.2.2.1
   H2O + Inosine <-> HYXN + beta-D-Ribofuranose  (cytosol)
   Genes: k141_111081_7723_8823

10. IMP:diphosphate phospho-D-ribosyltransferase, EC 2.4.2.8
   PRPP + HYXN -> PPi + H+ + IMP  (cytosol)
   Genes: k141_118169_1346_813

11. Xanthosine ribohydrolase, EC 3.2.2.1
   H2O + Xanthosine <-> XAN + beta-D-Ribofuranose  (cytosol)
   Genes: k141_111081_7723_8823

12. XMP:pyrophosphate phosphoribosyltransferase, EC 2.4.2.8
   PRPP + XAN -> PPi + H+ + XMP  (cytosol)
   Genes: k141_118169_1346_813

13. N-Ribosylnicotinamide ribohydrolase, EC 3.2.2.1
   H2O + N-Ribosylnicotinamide -> H+ + D-Ribose + Nicotinamide  (cytosol)
   Genes: k141_111081_7723_8823

14. Guanosine ribohydrolase, EC 3.2.2.1
   H2O + Guanosine -> Guanine + D-Ribose  (cytosol)
   Genes: k141_111081_7723_8823

15. Inosine ribohydrolase, EC 3.2.2.1
   H2O + Inosine -> HYXN + D-Ribose  (cytosol)
   Genes: k141_111081_7723_8823

16. 6-thioinosine 5'-monophosphate:diphosphate phospho-D-ribosyltransferase, EC 2.4.2.8
   PRPP + Mercaptopurine <-> PPi + 6-Thioinosine 5'-monophosphate  (cytosol)
   Genes: k141_118169_1346_813

17. 6-methylthiopurine 5'-monophosphate ribonucleotide:diphosphate phospho-D-ribosyltransferase, EC 2.4.2.8
   PRPP + 6-Methylmercaptopurine -> PPi + 6-Methylthioinosine-5'-monophosphate  (cytosol)
   Genes: k141_118169_1346_813

18. 6-thioguanosine monophosphate:diphosphate phospho-D-ribosyltransferase, EC 2.4.2.8
   PRPP + Thioguanine <-> PPi + 6-Thioguanosine monophosphate  (cytosol)
   Genes: k141_118169_1346_813

19. N-ribosylnicotinamide ribohydrolase, EC 3.2.2.1
   H2O + N-Ribosylnicotinamide -> H+ + Nicotinamide + beta-D-Ribofuranose  (cytosol)
   Genes: k141_111081_7723_8823